L-arabinose degradation II in Serinicoccus marinus
Subsystem of Serinicoccus-marinus (paromita98/RECONSTRUCTION-OF-GENOME-SCALE-METABOLIC-MODEL), a genome-scale metabolic model of Serinicoccus marinus. It holds 28 reactions and 3 genes.

- NAD + Glycerol ⇌ H+ + NADH + D-Glyceraldehyde in the cytosol. Glycerol:NAD+ oxidoreductase (EC 1.1.1.21, 1.1.1.139), encoded by NZ_CP043808_1_1669640_1670455 or NZ_CP043808_1_2818949_2818134.
- NADP + Glycerol ⇌ H+ + NADPH + D-Glyceraldehyde in the cytosol. Glycerol:NADP+ oxidoreductase (EC 1.1.1.2), encoded by NZ_CP043808_1_1669640_1670455 or NZ_CP043808_1_2818949_2818134 or NZ_CP043808_1_991142_992146.
- NADP + Xylitol ⇌ H+ + NADPH + Xylose in the cytosol. Xylitol:NADP+ oxidoreductase (EC 1.1.1.21, 1.1.1.139), encoded by NZ_CP043808_1_1669640_1670455 or NZ_CP043808_1_2818949_2818134.
- NAD + L-Lyxitol ⇌ H+ + NADH + L-Arabinose in the cytosol. L-Arabitol:NAD+ 1-oxidoreductase (EC 1.1.1.21, 1.1.1.139), encoded by NZ_CP043808_1_1669640_1670455 or NZ_CP043808_1_2818949_2818134.
- NADP + L-Lyxitol ⇌ H+ + NADPH + L-Arabinose in the cytosol. L-Arabitol:NADP+ 1-oxidoreductase (EC 1.1.1.21, 1.1.1.139), encoded by NZ_CP043808_1_1669640_1670455 or NZ_CP043808_1_2818949_2818134.
- NADP + Sorbitol ⇌ H+ + D-Glucose + NADPH in the cytosol. D-Glucitol:NADP+ 1-oxidoreductase (EC 1.1.1.21, 1.1.1.139), encoded by NZ_CP043808_1_1669640_1670455 or NZ_CP043808_1_2818949_2818134.
- NAD + L-Lyxitol ⇌ H+ + NADH + L-Lyxulose in the cytosol. L-arabinitol:NAD+ 4-oxidoreductase (L-xylulose-forming) (EC 1.1.1.12), no gene assigned.
- NADP + Xylitol ⇌ H+ + NADPH + L-Lyxulose in the cytosol. Xylitol:NADP+ 4-oxidoreductase (L-xylulose-forming) (EC 1.1.1.10), no gene assigned.
- NADP + 1,2-Propanediol ⇌ H+ + NADPH + Lactaldehyde in the cytosol. Propane-1,2-diol:NAD+ 1-oxidoreductase (EC 1.1.1.55), encoded by NZ_CP043808_1_1669640_1670455 or NZ_CP043808_1_2818949_2818134 or NZ_CP043808_1_991142_992146.
- NAD + Lactaldehyde ⇌ H+ + NADH + 2-Oxopropanal in the cytosol. Lactaldehyde:NAD+ 1-oxidoreductase (EC 1.1.1.21, 1.1.1.139), encoded by NZ_CP043808_1_1669640_1670455 or NZ_CP043808_1_2818949_2818134.
- NAD + D-Lactaldehyde ⇌ H+ + NADH + 2-Oxopropanal in the cytosol. (R)-Lactaldehyde:NAD+ oxidoreductase (EC 1.1.1.21, 1.1.1.139), encoded by NZ_CP043808_1_2818949_2818134.
- NAD + L-Lactaldehyde ⇌ H+ + NADH + 2-Oxopropanal in the cytosol. Lactaldehyde:NAD+ 1-oxidoreductase (EC 1.1.1.21, 1.1.1.139), encoded by NZ_CP043808_1_1669640_1670455 or NZ_CP043808_1_2818949_2818134.
- NAD + Alditol ⇌ H+ + NADH + Aldose in the cytosol. Alditol:NAD+ 1-oxidoreductase (EC 1.1.1.21, 1.1.1.139), encoded by NZ_CP043808_1_1669640_1670455 or NZ_CP043808_1_2818949_2818134.
- NADP + Alditol ⇌ H+ + NADPH + Aldose in the cytosol. Alditol:NADP+ 1-oxidoreductase (EC 1.1.1.21, 1.1.1.139), encoded by NZ_CP043808_1_1669640_1670455 or NZ_CP043808_1_2818949_2818134.
- H+ + NADH + Galactose ⇌ NAD + Dulcose in the cytosol. galactitol:NAD+ 1-oxidoreductase (EC 1.1.1.21, 1.1.1.139), encoded by NZ_CP043808_1_1669640_1670455 or NZ_CP043808_1_2818949_2818134.
- H+ + NADPH + Galactose ⇌ NADP + Dulcose in the cytosol. galactitol:NADP+ 1-oxidoreductase (EC 1.1.1.21, 1.1.1.139), encoded by NZ_CP043808_1_1669640_1670455 or NZ_CP043808_1_2818949_2818134.
- H+ + NADH + beta D-Galactose ⇌ NAD + Dulcose in the cytosol. galactitol:NAD+ 1-oxidoreductase (EC 1.1.1.21, 1.1.1.139), encoded by NZ_CP043808_1_1669640_1670455 or NZ_CP043808_1_2818949_2818134.
- H+ + NADH + alpha-D-Galactose ⇌ NAD + Dulcose in the cytosol. galactitol:NAD+ 1-oxidoreductase (EC 1.1.1.21, 1.1.1.139), encoded by NZ_CP043808_1_1669640_1670455 or NZ_CP043808_1_2818949_2818134.
- H+ + NADPH + beta D-Galactose ⇌ NADP + Dulcose in the cytosol. galactitol:NADP+ 1-oxidoreductase (EC 1.1.1.21, 1.1.1.139), encoded by NZ_CP043808_1_1669640_1670455 or NZ_CP043808_1_2818949_2818134.
- H+ + NADPH + alpha-D-Galactose ⇌ NADP + Dulcose in the cytosol. galactitol:NADP+ 1-oxidoreductase (EC 1.1.1.21, 1.1.1.139), encoded by NZ_CP043808_1_1669640_1670455 or NZ_CP043808_1_2818949_2818134.
- NADP + Xylitol ⇌ H+ + NADPH + alpha-D-Xylose in the cytosol. xylitol:NADP+ oxidoreductase (EC 1.1.1.21, 1.1.1.139), encoded by NZ_CP043808_1_1669640_1670455 or NZ_CP043808_1_2818949_2818134.
- NADP + Xylitol ⇌ H+ + NADPH + beta-D-Xylose in the cytosol. xylitol:NADP+ oxidoreductase (EC 1.1.1.21, 1.1.1.139), encoded by NZ_CP043808_1_1669640_1670455 or NZ_CP043808_1_2818949_2818134.
- NAD + L-Lyxitol ⇌ H+ + NADH + beta-L-Arabinose in the cytosol. L-Arabitol:NAD+ 1-oxidoreductase (EC 1.1.1.21, 1.1.1.139), encoded by NZ_CP043808_1_1669640_1670455 or NZ_CP043808_1_2818949_2818134.
- NADP + L-Lyxitol ⇌ H+ + NADPH + beta-L-Arabinose in the cytosol. L-Arabitol:NADP+ 1-oxidoreductase (EC 1.1.1.21, 1.1.1.139), encoded by NZ_CP043808_1_1669640_1670455 or NZ_CP043808_1_2818949_2818134.
- NAD + L-Lyxitol ⇌ H+ + NADH + alpha-L-Arabinose in the cytosol. L-Arabitol:NAD+ 1-oxidoreductase (EC 1.1.1.21, 1.1.1.139), encoded by NZ_CP043808_1_1669640_1670455 or NZ_CP043808_1_2818949_2818134.
- NADP + L-Lyxitol ⇌ H+ + NADPH + alpha-L-Arabinose in the cytosol. L-Arabitol:NADP+ 1-oxidoreductase (EC 1.1.1.21, 1.1.1.139), encoded by NZ_CP043808_1_1669640_1670455 or NZ_CP043808_1_2818949_2818134.
- NADP + (2S)-propane-1,2-diol ⇌ H+ + NADPH + L-Lactaldehyde in the cytosol. Propane-1,2-diol:NAD+ 1-oxidoreductase (EC 1.1.1.55), encoded by NZ_CP043808_1_1669640_1670455 or NZ_CP043808_1_2818949_2818134 or NZ_CP043808_1_991142_992146.
- NADP + (R)-1,2-Propanediol ⇌ H+ + NADPH + D-Lactaldehyde in the cytosol. Propane-1,2-diol:NAD+ 1-oxidoreductase (EC 1.1.1.21, 1.1.1.139), encoded by NZ_CP043808_1_1669640_1670455 or NZ_CP043808_1_2818949_2818134.